Pentose phosphate pathway in Subdoligranulum variabile DSM 15176
Subsystem of EMBL GEMs Subdoligranulum variabile DSM 15176, a genome-scale metabolic model of Subdoligranulum variabile DSM 15176. It holds 10 reactions and 17 genes.
The model file names no subsystems; reactions are grouped by the subsystem or pathway that their identifiers have in BiGG, VMH, KEGG or MetaCyc, so a group may be only a fragment of its pathway.

- 6-Phospho-D-gluconate => 2-Dehydro-3-deoxy-D-gluconate 6-phosphate + H2O in the cytosol. 6-phosphogluconate dehydratase (EC 4.2.1.12), encoded by WP_007048560.1.
- 2-Dehydro-3-deoxy-D-gluconate 6-phosphate => Glyceraldehyde 3-phosphate + Pyruvate in the cytosol. 2-dehydro-3-deoxy-phosphogluconate aldolase (EC 4.1.2.55), encoded by WP_007045990.1.
- Glyceraldehyde 3-phosphate + Sedoheptulose 7-phosphate <=> D-Erythrose 4-phosphate + D-Fructose 6-phosphate in the cytosol. Transaldolase (EC 2.2.1.2), encoded by WP_007048105.1 or WP_007048732.1.
- Sedoheptulose 1,7-bisphosphate <=> Dihydroxyacetone phosphate + D-Erythrose 4-phosphate in the cytosol. Sedoheptulose 1,7-bisphosphate D-glyceraldehyde-3-phosphate-lyase (EC 4.1.2.13), encoded by WP_007048693.1.
- D-Erythrose 4-phosphate + D-Xylulose 5-phosphate <=> D-Fructose 6-phosphate + Glyceraldehyde 3-phosphate in the cytosol. Transketolase (EC 2.2.1.1), encoded by (WP_007045465.1 and WP_007047881.1) or (WP_007045509.1 and WP_007045510.1) or (WP_007047881.1 and WP_007048107.1).
- Alpha-D-Ribose 5-phosphate + D-Xylulose 5-phosphate <=> Glyceraldehyde 3-phosphate + Sedoheptulose 7-phosphate in the cytosol. Transketolase (EC 2.2.1.1), encoded by (WP_007045465.1 and WP_007047881.1) or (WP_007045509.1 and WP_007045510.1) or (WP_007047881.1 and WP_007048107.1).
- ATP + Sedoheptulose 7-phosphate => ADP + H+ + Sedoheptulose 1,7-bisphosphate in the cytosol. Phosphofructokinase (s7p) (EC 2.7.1.11), encoded by WP_007046434.1 or WP_007046631.1.
- D-Glucose 6-phosphate <=> Beta D glucose 6 phosphate in the cytosol. Glucose 6 phosphate isomerase (EC 5.3.1.9), encoded by WP_007046795.1.
- Alpha-D-Ribose 5-phosphate <=> D-Ribulose 5-phosphate in the cytosol. Ribose-5-phosphate isomerase (EC 5.3.1.6), encoded by WP_007045960.1 or WP_007048729.1.
- D-Ribulose 5-phosphate <=> D-Xylulose 5-phosphate in the cytosol. Ribulose 5-phosphate 3-epimerase (EC 5.1.3.1), encoded by WP_007046030.1 or WP_007048108.1.